AGORA2 Bifidobacterium animalis subsp animalis ATCC 25527: Lipopolysaccharide biosynthesis
Organism: Bifidobacterium animalis subsp animalis ATCC 25527
4 reactions and 5 genes.

1. Endotoxin Synthesis (lauroyl transferase), EC 2.3.1.-
   Dodecanoyl-ACP (n-C12:0ACP) + KDO(2)-lipid IV(A) → acyl carrier protein + KDO(2)-lipid IV(A) with laurate  (cytosol)
   Genes: BANAN_RS04110

2. Glucosyltransferase IV, reversible, EC 2.4.1.-
   phosphate + Sucrose ⇌ D-Fructose + D-Glucose 1-phosphate  (cytosol)
   Genes: BANAN_RS00690 or WP_014697071.1

3. 3-deoxy-manno-octulosonate cytidylyltransferase, EC 2.7.7.38
   CTP + 3-Deoxy-D-manno-2-octulosonate → CMP-3-deoxy-D-manno-octulosonate + Diphosphate  (cytosol)
   Genes: BANAN_RS03870

4. dTDP-4-dehydrorhamnose reductase, reversible, EC 1.1.1.133
   dTDP-4-dehydro-6-deoxy-L-mannose(2-) + H+ + NADPH ⇌ dTDP-L-rhamnose + NADP+  (cytosol)
   Genes: BANAN_RS06765 or BANAN_RS06765

Genes: BANAN_RS04110, BANAN_RS00690, WP_014697071.1, BANAN_RS03870, BANAN_RS06765